Naphthalene degradation - Bacillus cereus F837/76
KEGG pathway bcf00626
Organism: Bacillus cereus F837/76 (Prokaryotes > Bacteria > Bacilli > Bacillus)
Derived from the reference map by orthology, which does not show that the pathway is active here.
Class: Metabolism > Xenobiotics biodegradation and metabolism

Reactions:
1-Hydroxymethylnaphthalene => 1-Naphthaldehyde. 1-Hydroxymethylnaphthalene + NAD+ <=> 1-Naphthaldehyde + NADH + H+ (R06917, EC 1.1.1.1). Catalysed by S-(hydroxymethyl)glutathione dehydrogenase / alcohol dehydrogenase: bcf_15220; acetaldehyde dehydrogenase / alcohol dehydrogenase: bcf_21740; alcohol dehydrogenase, propanol-preferring: bcf_11365.
(2-Naphthyl)methanol => 2-Naphthaldehyde. (2-Naphthyl)methanol + NAD+ <=> 2-Naphthaldehyde + NADH + H+ (R06927, EC 1.1.1.1). Catalysed by S-(hydroxymethyl)glutathione dehydrogenase / alcohol dehydrogenase: bcf_15220; acetaldehyde dehydrogenase / alcohol dehydrogenase: bcf_21740; alcohol dehydrogenase, propanol-preferring: bcf_11365.
